Pathway: Butanoate metabolism - Salmonella enterica subsp. enterica serovar Typhimurium DT104
KEGG pathway send00650
Organism: Salmonella enterica subsp. enterica serovar Typhimurium DT104 (Prokaryotes > Bacteria > Enterobacteria > Salmonella)
Derived from the reference map by orthology, which does not show that the pathway is active here.
Class: Metabolism > Carbohydrate metabolism

GABA (gamma-Aminobutyrate) shunt (module M00027, partly present):
1. L-Glutamate => 4-Aminobutanoate. Reaction R00261. No gene is listed for this step.
2. 4-Aminobutanoate <=> Succinate semialdehyde. 4-Aminobutanoate + 2-Oxoglutarate <=> Succinate semialdehyde + L-Glutamate (R01648, EC 2.6.1.19). Catalysed by 4-aminobutyrate aminotransferase / (S)-3-amino-2-methylpropionate transaminase / 5-aminovalerate transaminase: gabT (DT104_27941).
3. Succinate semialdehyde => Succinate. Succinate semialdehyde + NAD+ + H2O <=> Succinate + NADH + H+ (R00713, EC 1.2.1.16, 1.2.1.24). Catalysed by succinate-semialdehyde dehydrogenase / glutarate-semialdehyde dehydrogenase: gabD (DT104_27931), DT104_45101; succinate-semialdehyde dehydrogenase: DT104_14941. Alternatively: Succinate semialdehyde + NADP+ + H2O <=> Succinate + NADPH + H+ (R00714, EC 1.2.1.16, 1.2.1.79). Catalysed by succinate-semialdehyde dehydrogenase / glutarate-semialdehyde dehydrogenase: gabD, DT104_45101; succinate-semialdehyde dehydrogenase: DT104_14941.

Further reactions:
Acetyl-CoA <=> Acetoacetyl-CoA. 2 Acetyl-CoA <=> CoA + Acetoacetyl-CoA (R00238, EC 2.3.1.9). Catalysed by acetyl-CoA C-acetyltransferase: yqeF (DT104_30161).
Acetoacetyl-CoA <=> Acetoacetate. Acetoacetyl-CoA + Acetate <=> Acetoacetate + Acetyl-CoA (R01359, EC 2.8.3.8). Catalysed by acetate CoA-transferase: DT104_13351.
Succinate <=> Fumarate. Quinone + Succinate <=> Hydroquinone + Fumarate (R02164, EC 1.3.5.1). Catalysed by succinate dehydrogenase flavoprotein subunit: sdhA (DT104_07561); succinate dehydrogenase iron-sulfur subunit: sdhB (DT104_07571); succinate dehydrogenase cytochrome b subunit: sdhC (DT104_07541); succinate dehydrogenase membrane anchor subunit: sdhD (DT104_07551); succinate dehydrogenase flavoprotein subunit: frdA (DT104_43351); succinate dehydrogenase iron-sulfur subunit: frdB (DT104_43341); succinate dehydrogenase subunit C: frdC (DT104_43331); succinate dehydrogenase subunit D: frdD (DT104_43321).
Pyruvate => Acetyl-CoA. Acetyl-CoA + Formate <=> CoA + Pyruvate (R00212, EC 2.3.1.54). Catalysed by formate C-acetyltransferase: tdcE (DT104_32361), pflB (DT104_09471).
Pyruvate => (S)-2-Acetolactate. (S)-2-Acetolactate + CO2 <=> 2 Pyruvate (R00226, EC 2.2.1.6). Catalysed by acetolactate synthase I/II/III large subunit: ilvI (DT104_01211), ilvB (DT104_37801), ilvG (DT104_39191); acetolactate synthase I/III small subunit: ilvH (DT104_01221), ilvN (DT104_37791); acetolactate synthase II small subunit: ilvM (DT104_39201).
Pyruvate => Acetyl-CoA. 2 Reduced ferredoxin + Acetyl-CoA + CO2 + 2 H+ <=> 2 Oxidized ferredoxin + Pyruvate + CoA (R01196, EC 1.2.7.1). Catalysed by pyruvate-ferredoxin/flavodoxin oxidoreductase: DT104_16221.
Butanal => Butanoyl-CoA. Butanal + CoA + NAD+ <=> Butanoyl-CoA + NADH + H+ (R01172, EC 1.2.1.10). Catalysed by acetaldehyde dehydrogenase / alcohol dehydrogenase: adh (DT104_17191).
Butanoyl-CoA <=> Butanoic acid. Butanoyl-CoA + Acetate <=> Butanoic acid + Acetyl-CoA (R01179, EC 2.8.3.8). Catalysed by acetate CoA-transferase: DT104_13351.
Crotonoyl-CoA <=> (S)-3-Hydroxybutanoyl-CoA. (S)-3-Hydroxybutanoyl-CoA <=> Crotonoyl-CoA + H2O (R03026, EC 4.2.1.17). Catalysed by 3-hydroxyacyl-CoA dehydrogenase / enoyl-CoA hydratase / 3-hydroxybutyryl-CoA epimerase: DT104_24441; 3-hydroxyacyl-CoA dehydrogenase / enoyl-CoA hydratase / 3-hydroxybutyryl-CoA epimerase / enoyl-CoA isomerase: fadB (DT104_39961).
(S)-3-Hydroxybutanoyl-CoA <=> Acetoacetyl-CoA. (S)-3-Hydroxybutanoyl-CoA + NAD+ <=> Acetoacetyl-CoA + NADH + H+ (R01975, EC 1.1.1.35). Catalysed by 3-hydroxyacyl-CoA dehydrogenase / enoyl-CoA hydratase / 3-hydroxybutyryl-CoA epimerase: DT104_24441; 3-hydroxyacyl-CoA dehydrogenase / enoyl-CoA hydratase / 3-hydroxybutyryl-CoA epimerase / enoyl-CoA isomerase: fadB.
(S)-3-Hydroxybutanoyl-CoA <=> (R)-3-Hydroxybutanoyl-CoA (R03276, EC 5.1.2.3). Catalysed by 3-hydroxyacyl-CoA dehydrogenase / enoyl-CoA hydratase / 3-hydroxybutyryl-CoA epimerase: DT104_24441; 3-hydroxyacyl-CoA dehydrogenase / enoyl-CoA hydratase / 3-hydroxybutyryl-CoA epimerase / enoyl-CoA isomerase: fadB.
4-Hydroxybutanoic acid <=> Succinate semialdehyde. 4-Hydroxybutanoic acid + NAD+ <=> Succinate semialdehyde + NADH + H+ (R01644, EC 1.1.1.61). Catalysed by 4-hydroxybutyrate dehydrogenase / sulfolactaldehyde 3-reductase: yihU (DT104_40301).
Glutaconyl-1-CoA => Crotonoyl-CoA. Glutaconyl-1-CoA <=> Crotonoyl-CoA + CO2 (R03028, EC 1.3.8.6, 7.2.4.5). Catalysed by carboxybiotin decarboxylase: oadB2 (DT104_00551), dcoB (DT104_07841), DT104_33441.
